Pathway: Pentose and glucuronate interconversions - Listeria monocytogenes SLCC5850 (serotype 1/2a)
KEGG pathway lmoc00040
Organism: Listeria monocytogenes SLCC5850 (serotype 1/2a) (Prokaryotes > Bacteria > Bacilli > Listeria)
Projected from a reference pathway through KEGG orthologs, so not all of it need apply to this organism.
Class: Metabolism > Carbohydrate metabolism

Reactions:
  Xylitol <=> D-Xylulose. Xylitol + NAD+ <=> D-Xylulose + NADH + H+ (R01896, EC 1.1.1.14). Catalysed by L-iditol 2-dehydrogenase: LMOSLCC5850_0499, LMOSLCC5850_2676, LMOSLCC5850_2675.
  D-Glucose 1-phosphate => UDP-glucose. UTP + D-Glucose 1-phosphate <=> Diphosphate + UDP-glucose (R00289, EC 2.7.7.9). Catalysed by UTP--glucose-1-phosphate uridylyltransferase: galU (LMOSLCC5850_1084).
  L-Xylulose <=> L-Xylulose 1-phosphate. ATP + L-Xylulose <=> ADP + L-Xylulose 1-phosphate (R01902, EC 2.7.1.5). Catalysed by rhamnulokinase: rhaB (LMOSLCC5850_2858).
  L-Xylulose 1-phosphate <=> Glycerone phosphate + Glycolaldehyde (R01785, EC 4.1.2.19). Catalysed by rhamnulose-1-phosphate aldolase: rhaD (LMOSLCC5850_2856).
  D-Ribulose 5-phosphate <=> D-Xylulose 5-phosphate (R01529, EC 5.1.3.1). Catalysed by ribulose-phosphate 3-epimerase: rpe-3 (LMOSLCC5850_2671), LMOSLCC5850_2673, LMOSLCC5850_0492, rpe-1 (LMOSLCC5850_0498), rpe-2 (LMOSLCC5850_1880), LMOSLCC5850_0738.
  D-Ribitol 5-phosphate <=> D-Ribulose 5-phosphate. D-Ribitol 5-phosphate + NADP+ <=> D-Ribulose 5-phosphate + NADPH + H+ (R01525, EC 1.1.1.405). Catalysed by ribitol-5-phosphate 2-dehydrogenase (NADP+): LMOSLCC5850_1093.
  D-Ribulose 1-phosphate <=> Glycerone phosphate + Glycolaldehyde (R12696, EC 4.1.2.17). Catalysed by L-fuculose-phosphate aldolase: LMOSLCC5850_2156.
  D-Ribitol 5-phosphate <=> CDP-ribitol. CTP + D-Ribitol 5-phosphate <=> Diphosphate + CDP-ribitol (R02921, EC 2.7.7.40). Catalysed by D-ribitol-5-phosphate cytidylyltransferase: LMOSLCC5850_1092.
